L-isoleucine degradation II in an organism or community that the file does not name
Subsystem of Leptolyngbya_sp.O-77 (paromita98/RECONSTRUCTION-OF-GENOME-SCALE-METABOLIC-MODEL), a genome-scale metabolic model of an organism or community that the file does not name. It holds 21 reactions and 2 genes.

1. Ethanol:NAD+ oxidoreductase, EC 1.1.1.1
   NAD + Ethanol ⇌ H+ + NADH + Acetaldehyde  (cytosol)
   Genes: NZ_AP017367_1_4647411_4644808

2. Glycerol:NAD+ oxidoreductase, EC 1.1.1.1
   NAD + Glycerol ⇌ H+ + NADH + D-Glyceraldehyde  (cytosol)
   Genes: NZ_AP017367_1_4647411_4644808

3. L-Leucine:2-oxoglutarate aminotransferase, EC 2.6.1.42
   2-Oxoglutarate + L-Leucine ⇌ L-Glutamate + 4MOP  (cytosol)
   Genes: NZ_AP017367_1_1129919_1129038

4. L-Valine:2-oxoglutarate aminotransferase, EC 2.6.1.42
   2-Oxoglutarate + L-Valine ⇌ L-Glutamate + 3-Methyl-2-oxobutanoate  (cytosol)
   Genes: NZ_AP017367_1_1129919_1129038

5. L-Isoleucine:2-oxoglutarate aminotransferase, EC 2.6.1.42
   2-Oxoglutarate + L-Isoleucine ⇌ L-Glutamate + 3MOP  (cytosol)
   Genes: NZ_AP017367_1_1129919_1129038

6. (3S)-3-Methyl-2-oxopentanoate carboxy-lyase, EC 4.1.1.72
   H+ + 3MOP → CO2 + 2-Methylbutanal  (cytosol)

7. Retinol:NAD+ oxidoreductase, EC 1.1.1.1
   NAD + Retinol ⇌ H+ + NADH + Retinal  (cytosol)
   Genes: NZ_AP017367_1_4647411_4644808

8. Propane-1,3-diol:NAD+ 1-oxidoreductase, EC 1.1.1.1
   H+ + NADH + Propanal ⇌ NAD + Optal  (cytosol)
   Genes: NZ_AP017367_1_4647411_4644808

9. Phenylethylalcohol:NAD+ oxidoreductase, EC 1.1.1.1
   NAD + 2-phenylethanol ⇌ H+ + NADH + alpha-Tolualdehyde  (cytosol)
   Genes: NZ_AP017367_1_4647411_4644808

10. 4-Hydroxyphenylethanol:NAD+ oxidoreductase, EC 1.1.1.1
   NAD + Tyrosol ⇌ H+ + NADH + 4-Hydroxyphenylacetaldehyde  (cytosol)
   Genes: NZ_AP017367_1_4647411_4644808

11. rxn03282, EC 1.1.1.1
   NAD + 5beta-Cholestane-3alpha,7alpha,26-triol ⇌ H+ + NADH + 3alpha,7alpha-Dihydroxy-5beta-cholestan-26-al  (cytosol)
   Genes: NZ_AP017367_1_4647411_4644808

12. 3,4-Dihydroxyphenylethyleneglycol:NAD+ oxidoreductase, EC 1.1.1.1
   NAD + 3,4-Dihydroxyphenylethyleneglycol ⇌ H+ + NADH + 3,4-Dihydroxymandelaldehyde  (cytosol)
   Genes: NZ_AP017367_1_4647411_4644808

13. 3-Methylbutanol:NAD(P) oxidoreductase, EC 1.1.1.1
   NAD + Isoamyl alcohol ⇌ H+ + NADH + 3-Methylbutanal  (cytosol)
   Genes: NZ_AP017367_1_4647411_4644808

14. 1-hydroxymethylnaphthalene:NAD+ oxidoreductase, EC 1.1.1.1
   NAD + 1-Naphthalenemethanol ⇌ H+ + NADH + 1-Naphthaldehyde  (cytosol)
   Genes: NZ_AP017367_1_4647411_4644808

15. (2-naphthyl)methanol:NAD+ oxidoreductase, EC 1.1.1.1
   NAD + (2-Naphthyl)methanol ⇌ H+ + NADH + 2-Naphthaldehyde  (cytosol)
   Genes: NZ_AP017367_1_4647411_4644808

16. Trichloroethanol:NAD+ oxidoreductase, EC 1.1.1.1
   H+ + NADH + Chloral hydrate → H2O + NAD + Trichloroethanol  (cytosol)
   Genes: NZ_AP017367_1_4647411_4644808

17. alcophosphamide:NAD+ oxidoreductase, EC 1.1.1.1
   H+ + NADH + Aldophosphamide ⇌ NAD + Alcophosphamide  (cytosol)
   Genes: NZ_AP017367_1_4647411_4644808

18. 2-phenyl-1,3-propanediol monocarbamate:NAD+ oxidoreductase, EC 1.1.1.1
   NAD + 2-Phenyl-1,3-propanediol monocarbamate ⇌ H+ + NADH + 3-Carbamoyl-2-phenylpropionaldehyde  (cytosol)
   Genes: NZ_AP017367_1_4647411_4644808

19. 4-hydroxy-5-phenyltetrahydro-1,3-oxazin-2-one:NAD+ oxidoreductase, EC 1.1.1.1
   NAD + 4-Hydroxy-5-phenyltetrahydro-1,3-oxazin-2-one ⇌ H+ + NADH + 5-Phenyl-1,3-oxazinane-2,4-dione  (cytosol)
   Genes: NZ_AP017367_1_4647411_4644808

20. trans-3-Chloro-2-propene-1-ol:NAD+ oxidoreductase, EC 1.1.1.1
   NAD + trans-3-Chloro-2-propene-1-ol ⇌ H+ + NADH + 3-Chloroallyl aldehyde  (cytosol)
   Genes: NZ_AP017367_1_4647411_4644808

21. cis-3-Chloro-2-propene-1-ol:NAD+ oxidoreductase, EC 1.1.1.1
   NAD + cis-3-Chloro-2-propene-1-ol ⇌ H+ + NADH + cis-3-Chloroallyl aldehyde  (cytosol)
   Genes: NZ_AP017367_1_4647411_4644808

Genes: NZ_AP017367_1_4647411_4644808, NZ_AP017367_1_1129919_1129038